Pathway: Oxidative phosphorylation - Pseudoalteromonas sp. NC201
KEGG pathway psen00190
Organism: Pseudoalteromonas sp. NC201 (Prokaryotes > Bacteria > other Gammaproteobacteria > Pseudoalteromonas)
Derived from the reference map by orthology, which does not show that the pathway is active here.
Class: Metabolism > Energy metabolism

Reactions
* Succinate + Quinone => Fumarate + Hydroquinone. Quinone + Succinate <=> Hydroquinone + Fumarate (R02164, EC 1.3.5.1). Catalysed by succinate dehydrogenase flavoprotein subunit: sdhA (PNC201_08000); succinate dehydrogenase iron-sulfur subunit: sdhB (PNC201_08005); succinate dehydrogenase cytochrome b subunit: sdhC (PNC201_07990); succinate dehydrogenase membrane anchor subunit: sdhD (PNC201_07995).

Other genes on the map
* petA (PNC201_01870): Ubiquinol-cytochrome c reductase iron-sulfur subunit [K00411; EC 7.1.1.8]
* petB (PNC201_01875): Cytochrome b [K00412]
* fbcH (PNC201_01880): Cytochrome b/c1 [K00413]
* ppaC (PNC201_02975): Manganese-dependent inorganic pyrophosphatase [K15986; EC 3.6.1.1]
* cyoA (PNC201_06545): Cytochrome bo(3) ubiquinol oxidase subunit 2 precursor [K02297; EC 7.1.1.3]
* cyoB (PNC201_06550): Cytochrome bo(3) ubiquinol oxidase subunit 1 [K02298; EC 7.1.1.3]
* cyoC (PNC201_06555): Cytochrome bo(3) ubiquinol oxidase subunit 3 [K02299]
* cyoD (PNC201_06560): Cytochrome bo(3) ubiquinol oxidase subunit 4 [K02300]
* cyoE (PNC201_06565): Protoheme IX farnesyltransferase [K02257; EC 2.5.1.141]
* ndh (PNC201_07585): NADH dehydrogenase [K03885; EC 1.6.5.9]
* PNC201_10025: hypothetical protein [K00404; EC 7.1.1.9]
* PNC201_10030: Cytochrome C oxidase, mono-heme subunit/FixO [K00405]
* PNC201_10035: Cbb3-type cytochrome oxidase component FixQ [K00407]
* ccoP2 (PNC201_10040): Cbb3-type cytochrome c oxidase subunit CcoP2 [K00406]
* cc2 (PNC201_15200): Cytochrome c4 precursor [K08738]
* ppk (PNC201_15545): Polyphosphate kinase [K00937; EC 2.7.4.1]
* ctaB (PNC201_16595): Protoheme IX farnesyltransferase [K02257; EC 2.5.1.141]
* ctaA (PNC201_16600): Heme A synthase [K02259; EC 1.17.99.9]
* ctaE (PNC201_16620): Cytochrome c oxidase subunit 3 [K02276; EC 7.1.1.9]
* ctaG (PNC201_16625): Cytochrome c oxidase assembly protein CtaG [K02258]
* ctaD (PNC201_16630): Cytochrome c oxidase subunit 1 [K02274; EC 7.1.1.9]
* ctaC (PNC201_16635): Cytochrome c oxidase subunit 2 precursor [K02275; EC 7.1.1.9]
* atpC (PNC201_17790): ATP synthase epsilon chain [K02114]
* atpD (PNC201_17795): ATP synthase subunit beta [K02112; EC 7.1.2.2, 7.2.2.1]
* atpG (PNC201_17800): ATP synthase gamma chain [K02115]
* atpA (PNC201_17805): ATP synthase subunit alpha [K02111; EC 7.1.2.2, 7.2.2.1]
* atpH (PNC201_17810): ATP synthase subunit delta [K02113]
* atpF (PNC201_17815): ATP synthase subunit b [K02109]
* atpE (PNC201_17820): ATP synthase subunit c [K02110]
* atpB (PNC201_17825): ATP synthase subunit a [K02108]
* appB (PNC201_19025): Cytochrome bd-II ubiquinol oxidase subunit 2 [K00426; EC 7.1.1.7]
* appC (PNC201_19030): Cytochrome bd-II ubiquinol oxidase subunit 1 [K00425; EC 7.1.1.7]

Compounds on the reference map, across all species
H2O; ATP; NAD+; NADH; Oxygen; ADP; Orthophosphate; Diphosphate; Succinate; H+; Fumarate; Triphosphate

Modules complete in this genome
* Cytochrome c oxidase, cbb3-type (M00156)
* Succinate dehydrogenase, prokaryotes (M00149)
* Cytochrome bc1 complex respiratory unit (M00151)
* Cytochrome c oxidase, prokaryotes (M00155)
* Cytochrome o ubiquinol oxidase (M00417)
* F-type ATPase, prokaryotes and chloroplasts (M00157)
